One subsystem of YK0002 (franciscozorrilla/melanie_screen_GEMs), a genome-scale metabolic model of an organism or community that the file does not name: 25 reactions and 16 genes.
The model file names no subsystems; reactions are grouped by the subsystem or pathway that their identifiers have in BiGG, VMH, KEGG or MetaCyc, so a group may be only a fragment of its pathway.

1. Acetylornithine transaminase, EC 2.6.1.11
   N2-Acetyl-L-ornithine + 2-Oxoglutarate <-> N-Acetyl-L-glutamate 5-semialdehyde + L-Glutamate  (cytosol)
   Genes: NZ_CP030105_1_115

2. N-acetyl-g-glutamyl-phosphate reductase, EC 1.2.1.38
   N-Acetyl-L-glutamate 5-semialdehyde + NADP+ + Phosphate <-> N-Acetyl-L-glutamyl 5-phosphate + H+ + NADPH  (cytosol)
   Genes: NZ_CP030105_1_112

3. N-acetylornithine deacetylase
   N-Acetyl-L-glutamate 5-semialdehyde + H2O -> Acetate + L-Glutamate 5-semialdehyde  (cytosol)

4. L-glutamate 5-semialdehyde dehydratase (spontaneous)
   L-Glutamate 5-semialdehyde -> 1-Pyrroline-5-carboxylate + H+ + H2O  (cytosol)
   Genes: none (spontaneous)

5. Pyrroline-5-carboxylate reductase, EC 1.5.1.2
   1-Pyrroline-5-carboxylate + 2 H+ + NADPH -> NADP+ + L-Proline  (cytosol)
   Genes: NZ_CP030105_1_145

6. Pyrroline-5-carboxylate reductase(nadh), EC 1.5.99.8
   1-Pyrroline-5-carboxylate + 2 H+ + NADH -> NAD+ + L-Proline  (cytosol)
   Genes: NZ_CP030105_1_145

7. N-acetylglutamate synthase, EC 2.3.1.1
   Acetyl-CoA + L-Glutamate -> N-Acetyl-L-glutamate + CoA + H+  (cytosol)
   Genes: NZ_CP030105_1_113

8. Acetylglutamate kinase, EC 2.7.2.8
   N-Acetyl-L-glutamate + ATP -> N-Acetyl-L-glutamyl 5-phosphate + ADP  (cytosol)
   Genes: NZ_CP030105_1_114

9. Glutamate 5-kinase, EC 2.7.2.11
   ATP + L-Glutamate -> ADP + L-Glutamate 5-phosphate  (cytosol)
   Genes: NZ_CP030105_1_2686

10. Glutamate-5-semialdehyde dehydrogenase, EC 1.2.1.41
   L-Glutamate 5-phosphate + H+ + NADPH -> L-Glutamate 5-semialdehyde + NADP+ + Phosphate  (cytosol)
   Genes: NZ_CP030105_1_2687

11. Adenosylmethionine decarboxylase, EC 4.1.1.50
   S-Adenosyl-L-methionine + H+ -> S-Adenosylmethioninamine + CO2  (cytosol)

12. Spermidine synthase, EC 2.5.1.16
   S-Adenosylmethioninamine + Putrescine -> 5-Methylthioadenosine + H+ + Spermidine  (cytosol)

13. 5  methylthioadenosine phosphorylase, EC 2.4.2.28
   5-Methylthioadenosine + Phosphate -> Adenine + 5-Methylthio-5-deoxy-D-ribose 1-phosphate  (cytosol)

14. 5-methylthioribose-1-phosphate isomerase, EC 5.3.1.23
   5-Methylthio-5-deoxy-D-ribose 1-phosphate <-> 5-Methylthio-5-deoxy-D-ribulose 1-phosphate  (cytosol)

15. 5-Methylthio-5-deoxy-D-ribulose 1-phosphate dehydratase, EC 4.2.1.109
   5-Methylthio-5-deoxy-D-ribulose 1-phosphate -> H2O + 2,3-diketo-5-methylthio-1-phosphopentane  (cytosol)

16. 2,3-diketo-5-methylthio-1-phosphopentane degradation reaction
   H2O + O2 + 2,3-diketo-5-methylthio-1-phosphopentane -> Formate + 2 H+ + Phosphate + 2-keto-4-methylthiobutyrate  (cytosol)

17. Carbamoyl-phosphate synthase (glutamine-hydrolysing), EC 6.3.5.5
   2 ATP + L-Glutamine + H2O + Bicarbonate -> 2 ADP + Carbamoyl phosphate + L-Glutamate + 2 H+ + Phosphate  (cytosol)
   Genes: NZ_CP030105_1_111 or (NZ_CP030105_1_1869 and NZ_CP030105_1_1870)

18. Ornithine carbamoyltransferase, EC 2.1.3.3
   Carbamoyl phosphate + Ornithine <-> L-Citrulline + H+ + Phosphate  (cytosol)
   Genes: NZ_CP030105_1_116

19. Argininosuccinate synthase, EC 6.3.4.5
   L-Aspartate + ATP + L-Citrulline -> AMP + N(omega)-(L-Arginino)succinate + H+ + Diphosphate  (cytosol)
   Genes: NZ_CP030105_1_281

20. Argininosuccinate lyase, EC 4.3.2.1
   N(omega)-(L-Arginino)succinate <-> L-Arginine + Fumarate  (cytosol)
   Genes: NZ_CP030105_1_282

21. Putrescine Transaminase, EC 2.6.1.82
   2-Oxoglutarate + Putrescine -> 4-Aminobutanal + L-Glutamate  (cytosol)

22. Aminobutyraldehyde dehydrogenase, EC 1.2.1.3
   4-Aminobutanal + H2O + NAD+ -> 4-Aminobutanoate + 2 H+ + NADH  (cytosol)
   Genes: NZ_CP030105_1_2712

23. 4-aminobutyrate transaminase, EC 2.6.1.19
   4-Aminobutanoate + 2-Oxoglutarate -> L-Glutamate + Succinic semialdehyde  (cytosol)
   Genes: NZ_CP030105_1_1142

24. Succinate-semialdehyde dehydrogenase (NAD), EC 1.2.1.24
   H2O + NAD+ + Succinic semialdehyde -> 2 H+ + NADH + Succinate  (cytosol)
   Genes: NZ_CP030105_1_2196

25. Succinate-semialdehyde dehydrogenase (NADP), EC 1.2.1.79
   H2O + NADP+ + Succinic semialdehyde -> 2 H+ + NADPH + Succinate  (cytosol)
   Genes: NZ_CP030105_1_2196

Subsystem: Arginine and proline metabolism